Organism: Saccharomyces cerevisiae
Category: Metabolite Pathway / Metabolic

## Description
The biosynthesis of cardiolipin (CL) begins in the endoplasmic reticulum. Glycerone phosphate interacts with an NADPH resulting in the release of NADP and glycerol 3-phosphate. Glycerol 3-phosphate reacts with glycerol-3-phosphate O-acyltransferase resulting in the release of 1-acyl-sn-glycerol 3-phosphate (lysophosphatidic acid or LysoPA). The resulting compound reacts with an acyl-CoA via lysophosphatidate acyltransferase, resulting in the release of a phosphatidic acid (PA or 1,2-diacyl-sn-glycerol 3-phosphate). Phosphatidic acid is transported to the mitochondrial outer membrane. Once in, it gets transported into the mitochondrial inner membrane. The phosphatidic acid reacts with cytidine triphosphate through a phosphatidate cytidyltransferase resulting in the release of a CDP-diacylglycerol (CDP-DG). The resulting compound reacts with a glycerol 3-phosphate through a CDP-diacylglycerol-glycerol-3-phosphate 3-phosphatidyltransferase resulting in the release of cytidine monophosphate and phosphatidylglycerophosphate (PGP). PGP reacts with phosphatidylglycerophosphatase GEP4 resulting in the release of phosphatidylglycerol (PG). PG reacts with a CDP-DG through a cardiolipin synthase resulting in the release of CL and cytidine monophosphate. Cardiolipin remodelling begins with the removal of an acyl chain to form 1-monolysocardiolipin (1-MLCL) via the lipase Cld1p. This is followed by the enzyme Taz1p transferring an acyl chain from a phospholipid (e.g. phosphatidylcholine) to reform cardiolipin.

## Reactions
1. Hydrogen Ion + Glycerone phosphate + NADPH => NADP + Glycerol 3-phosphate
2. (2E)-Hexadecenoyl-CoA + Glycerol 3-phosphate => Coenzyme A + 1-palmitoylglycerol 3-phosphate; catalyst: Glycerol-3-phosphate O-acyltransferase (GPT2, SCT1)
3. Palmityl-CoA + 1-palmitoylglycerol 3-phosphate => Coenzyme A + PA(14:1(11Z)/15:1(11Z)); catalyst: oleoyl-CoA: lysophosphatidate acyltransferase (LOA1, ALE1, TGL4, SLC1, TGL5)
4. Transport: PA(14:1(11Z)/15:1(11Z)) [Mitochondrial Outer Membrane] => PA(14:1(11Z)/15:1(11Z)) [Inner Membrane]; transporter: Ups1/Mdm35p heterodimer (UPS1, MDM35)
5. Transport: PA(14:1(11Z)/15:1(11Z)) [Endoplasmic Reticulum] => PA(14:1(11Z)/15:1(11Z)) [Mitochondrial Outer Membrane]; transporter: ERMES COMPLEX (MMM1, MDM12, MDM10, MDM34)
6. PA(14:1(11Z)/15:1(11Z)) + Cytidine triphosphate + Hydrogen Ion => CDP-DG(14:1(11Z)/15:1(11Z)) + Pyrophosphate; catalyst: Phosphatidate cytidylyltransferase (CDS1, TAM41); EC 2.7.7.41
7. CDP-DG(14:1(11Z)/15:1(11Z)) + Glycerol 3-phosphate => Cytidine monophosphate + PGP(16:0/16:0) + Hydrogen Ion; catalyst: CDP-diacylglycerol--glycerol-3-phosphate 3-phosphatidyltransferase (PGS1); EC 2.7.8.5
8. Water + PGP(16:0/16:0) => PG(16:0/16:0) + Phosphate; catalyst: Phosphatidylglycerophosphatase GEP4, mitochondrial (GEP4); EC 3.1.3.27
9. PG(16:0/16:0) + CDP-DG(18:0/23:1(11Z)) => Cytidine monophosphate + Hydrogen Ion + CL(14:1(11Z)/15:1(11Z)/18:0/23:1(11Z)); catalyst: Cardiolipin synthase (CMP-forming) (CRD1); EC 2.7.8.41
10. CL(14:1(11Z)/15:1(11Z)/18:0/23:1(11Z)) => CL(14:1(11Z)/15:1(11Z)/18:0/23:1(11Z)) (the change is not specified)
11. CL(14:1(11Z)/15:1(11Z)/18:0/23:1(11Z)) => 1-MLCL(0:0/16:0/16:0/16:0); catalyst: lipase Cldp1 (CENPK1137D_3078)
12. 1-MLCL(0:0/16:0/16:0/16:0) => 2-MLCL(16:0/16:0/16:0/0:0)
13. 2-MLCL(16:0/16:0/16:0/0:0) => 2-MLCL(16:0/16:0/16:0/0:0) (the change is not specified)
14. 2-MLCL(16:0/16:0/16:0/0:0) => CL(14:1(11Z)/15:1(11Z)/18:0/23:1(11Z)); catalyst: transacylase Taz1p (CENPK1137D_1833)

## Proteins
Glycerol-3-phosphate O-acyltransferase 2 (GPT2, P36148); Glycerol-3-phosphate O-acyltransferase 1 (SCT1, P32784); acyl-CoA:lyso-phospholipid acyltransferase (ALE1, Q08548); Probable 1-acyl-sn-glycerol-3-phosphate acyltransferase (SLC1, P33333); Lipase 4 (TGL4, P36165); Lysophosphatidic acid:oleoyl-CoA acyltransferase 1 (LOA1, Q06508); Lipase 5 (TGL5, Q12043); CDP-diacylglycerol--glycerol-3-phosphate 3-phosphatidyltransferase (PGS1, P25578); Phosphatidate cytidylyltransferase, mitochondrial (TAM41, P53230); Phosphatidylglycerophosphatase GEP4, mitochondrial (GEP4, P38812); Protein UPS1, mitochondrial (UPS1, Q05776); Mitochondrial distribution and morphology protein 34 (MDM34, P53083); Phosphatidate cytidylyltransferase (CDS1, P38221); Mitochondrial distribution and morphology protein 35 (MDM35, O60200); Maintenance of mitochondrial morphology protein 1 (MMM1, P41800); Mitochondrial distribution and morphology protein 10 (MDM10, P18409); Mitochondrial distribution and morphology protein 12 (MDM12, Q92328); Cardiolipin synthase (CMP-forming) (CRD1, Q07560); lipase Cldp1 (CENPK1137D_3078, N1P9W4); transacylase Taz1p (CENPK1137D_1833, N1NWI7)

## Metabolites
(2E)-Hexadecenoyl-CoA; 1-MLCL(0:0/16:0/16:0/16:0); 1-palmitoylglycerol 3-phosphate; 2-MLCL(16:0/16:0/16:0/0:0); CDP-DG(14:1(11Z)/15:1(11Z)); CDP-DG(18:0/23:1(11Z)); CL(14:1(11Z)/15:1(11Z)/18:0/23:1(11Z)); Coenzyme A; Cytidine monophosphate; Cytidine triphosphate; Glycerol 3-phosphate; Glycerone phosphate; Hydrogen Ion; NADP; NADPH; PA(14:1(11Z)/15:1(11Z)); PG(16:0/16:0); PGP(16:0/16:0); Palmityl-CoA; Phosphate; Pyrophosphate; Water

## References
PMID 8196651, PMID 7961476, PMID 15210723, PMID 7476212, PMID 8789261, PMID 9169874, PMID 11544256, PMID 8196765, PMID 24374639, PMID 7608137, PMID 1332308, PMID 8972579, PMID 8203164

Pathway: Cardiolipin Biosynthesis CL(14:1(11Z)/15:1(11Z)/18:0/23:1(11Z)) (SMP0009001, PW009859)